408139.4 (emmamglass/ProbioticsAndWomensHealth): Phenylpropanoid biosynthesis
Organism: Leptospira kmetyi
4 reactions and 5 genes.
The model file names no subsystems; reactions are grouped by the subsystem or pathway that their identifiers have in BiGG, VMH, KEGG or MetaCyc, so a group may be only a fragment of its pathway.
The model names genes by KEGG entries, such as din:Selin_2041. These are probably homologs, not this organism's own genes.

1. phenylacrylic acid decarboxylase (rxn02118_c), EC 4.1.1.-
   4-Coumarate + H+ -> 4-Vinylphenol + CO2  (cytosol)
   Genes: din:Selin_2041 or lkm:EFP84_02190

2. rxn02415 (rxn02415_c), EC 4.1.1.-
   Caffeate + H+ -> 3,4-Dihydroxystyrene + CO2  (cytosol)
   Genes: din:Selin_2041 or lkm:EFP84_02190

3. S-Adenosyl-L-Methionine:Caffeoyl-Coa 3-O-Methyltransferase (rxn33703_c), EC 2.1.1.104
   5-Hydroxyferuloyl-CoA + S-Adenosyl-L-methionine <-> Sinapoyl-CoA + S-Adenosyl-homocysteine + H+  (cytosol)
   Genes: npu:Npun_R3683 or carh:EGY05_19350

4. Beta-D-Glucosyl-2-Coumarinate Glucohydrolase (rxn33569_c), EC 3.2.1.21
   beta-D-Glucosyl-2-coumarinate + H2O <-> 2-Coumarinate + beta-D-Glucose  (cytosol)
   Genes: lxy:O159_27230

Genes: din:Selin_2041, lkm:EFP84_02190, npu:Npun_R3683, carh:EGY05_19350, lxy:O159_27230